Vitamin B12 metabolism in Escherichia coli DEC12A
Subsystem of AGORA2 Escherichia coli DEC12A, a genome-scale metabolic model of Escherichia coli DEC12A, version 2.01. It holds 21 reactions and 14 genes.

1. adenosylcobinamide amidohydrolase (ADCOBASr), EC 3.5.1.90
   adenosyl-cobyric acid + 1-Aminopropan-2-ol <=> Adenosyl cobinamide + H2O  (cytosol)
   Genes: WP_001342507.1

2. Adenosyl cobinamide kinase (ADOCBIK), EC 2.7.1.156
   Adenosyl cobinamide + ATP => Adenosyl cobinamide phosphate + ADP + H+  (cytosol)
   Genes: BE86_RS14115 or (BE86_RS23945 or WP_000951781.1)

3. Adenosyl cobinamide phosphate guanyltransferase (ACBIPGT), EC 2.7.1.156
   Adenosyl cobinamide phosphate + GTP + H+ => Adenosine-GDP-cobinamide + Diphosphate  (cytosol)
   Genes: 868191.3.2340_35.peg

4. Adenosylcobalamin 5-phosphate synthase (ADOCBLS), EC 3.1.3.73
   Adenosine-GDP-cobinamide + N1-(alpha-D-ribosyl)-5,6-dimethylbenzimidazole => Adenosylcobalamin + GMP + H+  (cytosol)
   Genes: 868191.3.2339_37.peg

5. cob(I)alamin adenosyltransferase (CBLAT), EC 2.5.1.17
   ATP + Cob(I)alamin + H+ <=> Adenosylcobalamin + triphosphate(5-)  (cytosol)

6. Cobinamide adenyltransferase (CBIAT), EC 2.5.1.17
   ATP + Cobinamide + H+ <=> Adenosyl cobinamide + triphosphate(5-)  (cytosol)
   Genes: BE86_RS17955

7. Adenosyl cobinamide kinase (GTP) (ADOCBIK2), EC 2.7.1.156
   Adenosyl cobinamide + GTP => Adenosyl cobinamide phosphate + GDP + H+  (cytosol)
   Genes: BE86_RS14115 or (BE86_RS23945 or WP_000951781.1)

8. adenosylcobinamide-phosphate synthase (ADCPS1), EC 6.3.1.10
   adenosyl-cobyric acid + 1-Aminopropan-2-ol + ATP => Adenosyl cobinamide + ADP + H+ + phosphate  (cytosol)
   Genes: 868191.3.1314.peg

9. adenosylcobinamide-phosphate synthase (ADCPS2), EC 6.3.1.10
   adenosyl-cobyric acid + D-1-Aminopropan-2-ol O-phosphate + ATP => Adenosyl cobinamide phosphate + ADP + H+ + phosphate  (cytosol)
   Genes: 868191.3.1314.peg

10. precorrin-4 C11-methyltransferase (CPC4MT), EC 2.1.1.133
   S-Adenosyl-L-methionine + cobalt-precorrin 4 => S-Adenosyl-L-homocysteine + cobalt-precorrin 5 + H+  (cytosol)

11. S adenosyl L methionine precorrin 1 C methyltransferase (P1CM)
   S-Adenosyl-L-methionine + Precorrin 1 <=> S-Adenosyl-L-homocysteine + dihydrosirohydrochlorin  (cytosol)
   Genes: BE86_RS06830

12. S adenosyl L methionine uroporphyrinogen III C methyltransferase (UPP3MT3)
   S-Adenosyl-L-methionine + Uroporphyrinogen III <=> S-Adenosyl-L-homocysteine + H+ + Precorrin 1  (cytosol)
   Genes: BE86_RS06830

13. sirohydrochlorin dehydrogenase (NAD) (SHCHD2), EC 1.3.1.76, 2.1.1.107
   dihydrosirohydrochlorin + NAD+ => H+ + NADH + sirohydrochlorin  (cytosol)
   Genes: 868191.3.3982_1.peg or 868191.3.3982_1.peg

14. sirohydrochlorin ferrochelatase (SHCHF), EC 2.1.1.107, 1.3.1.76, 4.99.1.4
   Fe2+ + sirohydrochlorin => 3 H+ + Siroheme  (cytosol)
   Genes: BE86_RS06830

15. precorrin-5 C1-methyltransferase (CPC5MT), EC 2.1.1.-
   S-Adenosyl-L-methionine + cobalt-precorrin 5 + H2O => Acetaldehyde + S-Adenosyl-L-homocysteine + cobalt-precorrin 6 + H+  (cytosol)

16. Oxygen Independent coproporphyrinogen-III oxidase (CPPPGO2), EC 1.3.99.22
   2 S-Adenosyl-L-methionine + Coproporphyrinogen III => 2 CO2 + 2 5-Deoxyadenosine + 2 L-methionine + Protoporphyrinogen IX  (cytosol)
   Genes: BE86_RS04250

17. protoporphyrinogen oxidase (anaerobic) (PPPGO3), EC 1.3.3.4
   3 Fumarate + Protoporphyrinogen IX => Protoporphyrin + 3 Succinate  (cytosol)
   Genes: BE86_RS04350

18. cob(II)yrinic acid a,c-diamide reductase (CYRDAR), EC 1.16.8.1
   2 Cob(II)yrinate a,c diamide + NADH => 2 Cob(I)yrinate a,c diamide + H+ + NAD+  (cytosol)

19. cob(I)yrinic acid a,c-diamide adenosyltransferase (CYRDAAT), EC 2.5.1.17
   ATP + Cob(I)yrinate a,c diamide + H+ => Adenosyl cobyrinate diamide + triphosphate(5-)  (cytosol)
   Genes: 868191.3.1506_29.peg

20. L threonine kinase (LTHRK), EC 2.7.1.177
   ATP + L-threonine => ADP + H+ + L-Threonine O-3-phosphate  (cytosol)

21. alpha-ribazole 5-phosphate phosphatase (RZ5PP), EC 3.1.3.-
   N1-(5-Phospho-alpha-D-ribosyl)-5,6-dimethylbenzimidazole + H2O => phosphate + N1-(alpha-D-ribosyl)-5,6-dimethylbenzimidazole  (cytosol)
   Genes: BE86_RS21220